A KEGG organism pathway
Organism: Pectobacterium atrosepticum SCRI1043 (Prokaryotes > Bacteria > Enterobacteria > Pectobacterium)
Genes are placed on KEGG's reference pathway by orthology. The organism may not use every step.

## Reaction sequence 1
1. D-Glucose 1-phosphate => dTDP-glucose. dTTP + D-Glucose 1-phosphate <=> Diphosphate + dTDP-glucose (R02328, EC 2.7.7.24). Catalysed by glucose-1-phosphate thymidylyltransferase: rfbA (ECA1442).
2. dTDP-glucose => dTDP-4-oxo-6-deoxy-D-glucose. dTDP-glucose <=> dTDP-4-oxo-6-deoxy-D-glucose + H2O (R06513, EC 4.2.1.46). Catalysed by dTDP-glucose 4,6-dehydratase: rffG (ECA4206), ECA1430.
3. dTDP-4-oxo-6-deoxy-D-glucose <=> dTDP-4-dehydro-beta-L-rhamnose (R06514, EC 5.1.3.13). Catalysed by dTDP-4-dehydrorhamnose 3,5-epimerase: rfbC (ECA1441).
4. dTDP-4-dehydro-beta-L-rhamnose => dTDP-L-rhamnose. dTDP-L-rhamnose + NADP+ <=> dTDP-4-dehydro-beta-L-rhamnose + NADPH + H+ (R02777, EC 1.1.1.133). Catalysed by dTDP-4-dehydrorhamnose reductase: rfbD (ECA1440).

## Compounds on the reference map, across all species
D-Glucose 1-phosphate; dTDP-4-dehydro-beta-L-rhamnose; dTDP-glucose; dTDP-6-deoxy-beta-L-talose; dTDP-L-rhamnose; dTDP-4-amino-4,6-dideoxy-D-glucose; dTDP-D-glucuronate; dTDP-3,4-dioxo-2,6-dideoxy-D-glucose; dTDP-D-fucose; dTDP-4-dimethylamino-4,6-dideoxy-5-C-methyl-D-allose; dTDP-4-oxo-5-C-methyl-L-rhamnose; dTDP-4-amino-4,6-dideoxy-5-C-methyl-D-allose; dTDP-4-oxo-6-deoxy-D-glucose; dTDP-3-oxo-6-deoxy-D-glucose; dTDP-3-oxo-4,6-dideoxy-D-glucose; dTDP-3-amino-3,4,6-trideoxy-D-glucose; dTDP-D-desosamine; dTDP-6-deoxy-D-allose; dTDP-3-methyl-4-oxo-2,6-dideoxy-L-allose; dTDP-L-mycarose; Maltol; dTDP-L-megosamine; dTDP-L-olivose; dTDP-L-oleandrose; dTDP-4-oxo-2,6-dideoxy-D-glucose; dTDP-3-amino-3,6-dideoxy-D-glucose; dTDP-4-oxo-6-deoxy-D-allose; dTDP-4-oxo-2,6-dideoxy-L-mannose; dTDP-4-oxo-2,6-dideoxy-D-allose; dTDP-D-mycaminose; dTDP-3-amino-2,3,6-trideoxy-4-keto-D-glucose; dTDP-5-dimethyl-L-lyxose; dTDP-3-oxo-2,6-dideoxy-D-glucose; dTDP-2,6-dideoxy-D-kanosamine; dTDP-D-angolosamine; dTDP-4-oxo-2,3,6-trideoxy-D-glucose; dTDP-4-amino-2,3,4,6-tetradeoxy-D-glucose; dTDP-D-forosamine; dTDP-3-methyl-4-oxo-2,6-dideoxy-D-glucose; dTDP-3-amino-3,6-dideoxy-alpha-D-galactopyranose; dTDP-3-dimethylamino-3,6-dideoxy-alpha-D-galactopyranose; dTDP-3-dehydro-6-deoxy-alpha-D-galactopyranose; dTDP-3-acetamido-3,6-dideoxy-alpha-D-galactopyranose; dTDP-alpha-D-fucofuranose; dTDP-3-O-methyl-4-oxo-2,6-dideoxy-L-mannose; dTDP-3-N,N-dimethylamino-2,3,6-trideoxy-4-keto-D-glucose; dTDP-3-N,N-dimethylamino-4-oxo-2,3,6-trideoxy-L-allose; dTDP-4-hydroxyamino-4,6-dideoxy-alpha-D-glucose; dTDP-4-deoxy-4-thio-alpha-D-digitoxose; dTDP-3-O-methyl-beta-L-rhamnose; dTDP-4-oxo-alpha-D-xylose; dTDP-4-oxo-2-deoxy-alpha-D-pentos-2-ene; dTDP-4-oxo-2-deoxy-beta-L-xylose; dTDP-4-amino-2,4-dideoxy-beta-L-xylose; dTDP-4-methylamino-2,4-dideoxy-beta-L-xylose; dTDP-4-ethylamino-3-O-methyl-2,4-dideoxy-L-threo-pentopyranose; dTDP-3-methyl-4-oxo-alpha-D-ribopyranose; dTDP-madurosamine

This pathway is Polyketide sugar unit biosynthesis - Pectobacterium atrosepticum SCRI1043.
KEGG pathway eca00523
Class: Metabolism > Metabolism of terpenoids and polyketides

## Modules complete in this genome
dTDP-L-Rha biosynthesis, Glc-1P => dTDP-L-Rha (M00793)

## Related pathways
Novobiocin biosynthesis; Amino sugar and nucleotide sugar metabolism; Streptomycin biosynthesis
